blankName (kaist-sbml/BtaSBML2964): Transport reactions (part 15 of 19)
Organism: Homo sapiens
4054 reactions and 575 genes.

3103. Transport of PhetyrGln, Extracellular (MAR10891)
   H+ [extracellular] + Phenylalanyl-Tyrosinyl-Glutamine [extracellular] ⇌ H+ [cytosol] + Phenylalanyl-Tyrosinyl-Glutamine [cytosol]
   Genes: SLC15A1 or SLC15A2 [LOC516421]

3104. Transport of PhetyrLys, Extracellular (MAR10892)
   H+ [extracellular] + Phenylalanyl-Tyrosinyl-Lysine [extracellular] ⇌ H+ [cytosol] + Phenylalanyl-Tyrosinyl-Lysine [cytosol]
   Genes: SLC15A1 or SLC15A2 [LOC516421]

3105. Transport of ProArgAsp, Extracellular (MAR10893)
   H+ [extracellular] + Prolyl-Arginyl-Aspartate [extracellular] ⇌ H+ [cytosol] + Prolyl-Arginyl-Aspartate [cytosol]
   Genes: SLC15A1 or SLC15A2 [LOC516421]

3106. Transport of ProArgCys, Extracellular (MAR10894)
   H+ [extracellular] + Prolyl-Arginyl-Cysteine [extracellular] ⇌ H+ [cytosol] + Prolyl-Arginyl-Cysteine [cytosol]
   Genes: SLC15A1 or SLC15A2 [LOC516421]

3107. Transport of ProAsnCys, Extracellular (MAR10895)
   H+ [extracellular] + Prolyl-Asparaginyl-Cysteine [extracellular] ⇌ H+ [cytosol] + Prolyl-Asparaginyl-Cysteine [cytosol]
   Genes: SLC15A1 or SLC15A2 [LOC516421]

3108. Transport of ProCys, Extracellular (MAR10896)
   H+ [extracellular] + Prolyl-Cysteine [extracellular] ⇌ H+ [cytosol] + Prolyl-Cysteine [cytosol]
   Genes: SLC15A1 or SLC15A2 [LOC516421]

3109. Transport of ProGlnPro, Extracellular (MAR10897)
   H+ [extracellular] + Prolyl-Glutaminyl-Proline [extracellular] ⇌ H+ [cytosol] + Prolyl-Glutaminyl-Proline [cytosol]
   Genes: SLC15A1 or SLC15A2 [LOC516421]

3110. Transport of ProGluLys, Extracellular (MAR10898)
   H+ [extracellular] + Prolyl-Glutamatsyl-Lysine [extracellular] ⇌ H+ [cytosol] + Prolyl-Glutamatsyl-Lysine [cytosol]
   Genes: SLC15A1 or SLC15A2 [LOC516421]

3111. Transport of ProHis, Extracellular (MAR10899)
   H+ [extracellular] + Prolyl-Histidine [extracellular] ⇌ H+ [cytosol] + Prolyl-Histidine [cytosol]
   Genes: SLC15A1 or SLC15A2 [LOC516421]

3112. Transport of ProHistyr, Extracellular (MAR10900)
   H+ [extracellular] + Prolyl-Histidyl-Tyrosine [extracellular] ⇌ H+ [cytosol] + Prolyl-Histidyl-Tyrosine [cytosol]
   Genes: SLC15A1 or SLC15A2 [LOC516421]

3113. Transport of ProLeuArg, Extracellular (MAR10901)
   H+ [extracellular] + Prolyl-Leucyl-Arginine [extracellular] ⇌ H+ [cytosol] + Prolyl-Leucyl-Arginine [cytosol]
   Genes: SLC15A1 or SLC15A2 [LOC516421]

3114. Transport of ProLysPro, Extracellular (MAR10902)
   H+ [extracellular] + Prolyl-Lysyl-Proline [extracellular] ⇌ H+ [cytosol] + Prolyl-Lysyl-Proline [cytosol]
   Genes: SLC15A1 or SLC15A2 [LOC516421]

3115. Transport of ProPhe, Extracellular (MAR10903)
   H+ [extracellular] + Prolyl-Phenylalanine [extracellular] ⇌ H+ [cytosol] + Prolyl-Phenylalanine [cytosol]
   Genes: SLC15A1 or SLC15A2 [LOC516421]

3116. Transport of ProProArg, Extracellular (MAR10904)
   H+ [extracellular] + Prolyl-Prolyl-Arginine [extracellular] ⇌ H+ [cytosol] + Prolyl-Prolyl-Arginine [cytosol]
   Genes: SLC15A1 or SLC15A2 [LOC516421]

3117. Transport of ProProPro, Extracellular (MAR10905)
   H+ [extracellular] + Prolyl-Prolyl-Proline [extracellular] ⇌ H+ [cytosol] + Prolyl-Prolyl-Proline [cytosol]
   Genes: SLC15A1 or SLC15A2 [LOC516421]

3118. Transport of ProTrpLys, Extracellular (MAR10906)
   H+ [extracellular] + Prolyl-Tryptophanyl-Lysine [extracellular] ⇌ H+ [cytosol] + Prolyl-Tryptophanyl-Lysine [cytosol]
   Genes: SLC15A1 or SLC15A2 [LOC516421]

3119. Transport of ProTrpThr, Extracellular (MAR10907)
   H+ [extracellular] + Prolyl-Tryptophanyl-Threonine [extracellular] ⇌ H+ [cytosol] + Prolyl-Tryptophanyl-Threonine [cytosol]
   Genes: SLC15A1 or SLC15A2 [LOC516421]

3120. Transport of ProValGln, Extracellular (MAR10908)
   H+ [extracellular] + Prolyl-Valyl-Glutamine [extracellular] ⇌ H+ [cytosol] + Prolyl-Valyl-Glutamine [cytosol]
   Genes: SLC15A1 or SLC15A2 [LOC516421]

3121. Transport of SerArgAla, Extracellular (MAR10909)
   H+ [extracellular] + Seryl-Arginyl-Alanine [extracellular] ⇌ H+ [cytosol] + Seryl-Arginyl-Alanine [cytosol]
   Genes: SLC15A1 or SLC15A2 [LOC516421]

3122. Transport of SerArgTrp, Extracellular (MAR10910)
   H+ [extracellular] + Seryl-Arginyl-Tryptophan [extracellular] ⇌ H+ [cytosol] + Seryl-Arginyl-Tryptophan [cytosol]
   Genes: SLC15A1 or SLC15A2 [LOC516421]

3123. Transport of SerCysArg, Extracellular (MAR10911)
   H+ [extracellular] + Seryl-Cysteinyl-Arginine [extracellular] ⇌ H+ [cytosol] + Seryl-Cysteinyl-Arginine [cytosol]
   Genes: SLC15A1 or SLC15A2 [LOC516421]

3124. Transport of SerGlyGlu, Extracellular (MAR10912)
   H+ [extracellular] + Seryl-Glycyl-Glutamate [extracellular] ⇌ H+ [cytosol] + Seryl-Glycyl-Glutamate [cytosol]
   Genes: SLC15A1 or SLC15A2 [LOC516421]

3125. Transport of SerLysHis, Extracellular (MAR10913)
   H+ [extracellular] + Seryl-Lysyl-Histidine [extracellular] ⇌ H+ [cytosol] + Seryl-Lysyl-Histidine [cytosol]
   Genes: SLC15A1 or SLC15A2 [LOC516421]

3126. Transport of SerPheLys, Extracellular (MAR10914)
   H+ [extracellular] + Seryl-Phenylalanyl-Lysine [extracellular] ⇌ H+ [cytosol] + Seryl-Phenylalanyl-Lysine [cytosol]
   Genes: SLC15A1 or SLC15A2 [LOC516421]

3127. Transport of SerTrpHis, Extracellular (MAR10915)
   H+ [extracellular] + Seryl-Tryptophanyl-Histidine [extracellular] ⇌ H+ [cytosol] + Seryl-Tryptophanyl-Histidine [cytosol]
   Genes: SLC15A1 or SLC15A2 [LOC516421]

3128. Transport of ThrArgtyr, Extracellular (MAR10916)
   H+ [extracellular] + Threonyl-Arginyl-Tyrosine [extracellular] ⇌ H+ [cytosol] + Threonyl-Arginyl-Tyrosine [cytosol]
   Genes: SLC15A1 or SLC15A2 [LOC516421]

3129. Transport of ThrAsntyr, Extracellular (MAR10917)
   H+ [extracellular] + Threonyl-Asparaginyl-Tyrosine [extracellular] ⇌ H+ [cytosol] + Threonyl-Asparaginyl-Tyrosine [cytosol]
   Genes: SLC15A1 or SLC15A2 [LOC516421]

3130. Transport of ThrGlnGlu, Extracellular (MAR10918)
   H+ [extracellular] + Threonyl-Glutaminyl-Glutamate [extracellular] ⇌ H+ [cytosol] + Threonyl-Glutaminyl-Glutamate [cytosol]
   Genes: SLC15A1 or SLC15A2 [LOC516421]

3131. Transport of ThrGlntyr, Extracellular (MAR10919)
   H+ [extracellular] + Threonyl-Glutaminyl-Tyrosine [extracellular] ⇌ H+ [cytosol] + Threonyl-Glutaminyl-Tyrosine [cytosol]
   Genes: SLC15A1 or SLC15A2 [LOC516421]

3132. Transport of ThrHisHis, Extracellular (MAR10920)
   H+ [extracellular] + Threonyl-Histidinyl-Histidine [extracellular] ⇌ H+ [cytosol] + Threonyl-Histidinyl-Histidine [cytosol]
   Genes: SLC15A1 or SLC15A2 [LOC516421]

3133. Transport of ThrIleArg, Extracellular (MAR10921)
   H+ [extracellular] + Threonyl-Isoleucyl-Arginine [extracellular] ⇌ H+ [cytosol] + Threonyl-Isoleucyl-Arginine [cytosol]
   Genes: SLC15A1 or SLC15A2 [LOC516421]

3134. Transport of ThrMetArg, Extracellular (MAR10922)
   H+ [extracellular] + Threonyl-Methionyl-Arginine [extracellular] ⇌ H+ [cytosol] + Threonyl-Methionyl-Arginine [cytosol]
   Genes: SLC15A1 or SLC15A2 [LOC516421]

3135. Transport of ThrPheArg, Extracellular (MAR10923)
   H+ [extracellular] + Threonyl-Phenylalanyl-Arginine [extracellular] ⇌ H+ [cytosol] + Threonyl-Phenylalanyl-Arginine [cytosol]
   Genes: SLC15A1 or SLC15A2 [LOC516421]

3136. Transport of ThrSerArg, Extracellular (MAR10924)
   H+ [extracellular] + Threonyl-Seryl-Arginine [extracellular] ⇌ H+ [cytosol] + Threonyl-Seryl-Arginine [cytosol]
   Genes: SLC15A1 or SLC15A2 [LOC516421]

3137. Transport of ThrThrArg, Extracellular (MAR10925)
   H+ [extracellular] + Threonyl-Threonyl-Arginine [extracellular] ⇌ H+ [cytosol] + Threonyl-Threonyl-Arginine [cytosol]
   Genes: SLC15A1 or SLC15A2 [LOC516421]

3138. Transport of ThrtyrMet, Extracellular (MAR10926)
   H+ [extracellular] + Threonyl-Tyrosyl-Methionine [extracellular] ⇌ H+ [cytosol] + Threonyl-Tyrosyl-Methionine [cytosol]
   Genes: SLC15A1 or SLC15A2 [LOC516421]

3139. Transport of TrpAlaPro, Extracellular (MAR10927)
   H+ [extracellular] + Tryptophanyl-Alanyl-Proline [extracellular] ⇌ H+ [cytosol] + Tryptophanyl-Alanyl-Proline [cytosol]
   Genes: SLC15A1 or SLC15A2 [LOC516421]

3140. Transport of TrpArgAla, Extracellular (MAR10928)
   H+ [extracellular] + Tryptophanyl-Arginyl-Alanine [extracellular] ⇌ H+ [cytosol] + Tryptophanyl-Arginyl-Alanine [cytosol]
   Genes: SLC15A1 or SLC15A2 [LOC516421]

3141. Transport of TrpAspAsp, Extracellular (MAR10929)
   H+ [extracellular] + Tryptophanyl-Aspartyl-Aspartate [extracellular] ⇌ H+ [cytosol] + Tryptophanyl-Aspartyl-Aspartate [cytosol]
   Genes: SLC15A1 or SLC15A2 [LOC516421]

3142. Transport of TrpGlnGln, Extracellular (MAR10930)
   H+ [extracellular] + Tryptophanyl-Glutaminyl-Glutamine [extracellular] ⇌ H+ [cytosol] + Tryptophanyl-Glutaminyl-Glutamine [cytosol]
   Genes: SLC15A1 or SLC15A2 [LOC516421]

3143. Transport of TrpGluGly, Extracellular (MAR10931)
   H+ [extracellular] + Tryptophanyl-Glutamyl-Glycine [extracellular] ⇌ H+ [cytosol] + Tryptophanyl-Glutamyl-Glycine [cytosol]
   Genes: SLC15A1 or SLC15A2 [LOC516421]

3144. Transport of TrpGluLeu, Extracellular (MAR10932)
   H+ [extracellular] + Tryptophanyl-Glutamyl-Leucine [extracellular] ⇌ H+ [cytosol] + Tryptophanyl-Glutamyl-Leucine [cytosol]
   Genes: SLC15A1 or SLC15A2 [LOC516421]

3145. Transport of TrpGluPro, Extracellular (MAR10933)
   H+ [extracellular] + Tryptophanyl-Glutamyl-Proline [extracellular] ⇌ H+ [cytosol] + Tryptophanyl-Glutamyl-Proline [cytosol]
   Genes: SLC15A1 or SLC15A2 [LOC516421]

3146. Transport of TrpGlutyr, Extracellular (MAR10934)
   H+ [extracellular] + Tryptophanyl-Glutamyl-Tyrosine [extracellular] ⇌ H+ [cytosol] + Tryptophanyl-Glutamyl-Tyrosine [cytosol]
   Genes: SLC15A1 or SLC15A2 [LOC516421]

3147. Transport of TrpGlyLeu, Extracellular (MAR10935)
   H+ [extracellular] + Tryptophanyl-Glycyl-Leucine [extracellular] ⇌ H+ [cytosol] + Tryptophanyl-Glycyl-Leucine [cytosol]
   Genes: SLC15A1 or SLC15A2 [LOC516421]

3148. Transport of TrpGlyPhe, Extracellular (MAR10936)
   H+ [extracellular] + Tryptophanyl-Glycyl-Phenylalanine [extracellular] ⇌ H+ [cytosol] + Tryptophanyl-Glycyl-Phenylalanine [cytosol]
   Genes: SLC15A1 or SLC15A2 [LOC516421]

3149. Transport of TrpGlyVal, Extracellular (MAR10937)
   H+ [extracellular] + Tryptophanyl-Glycyl-Valine [extracellular] ⇌ H+ [cytosol] + Tryptophanyl-Glycyl-Valine [cytosol]
   Genes: SLC15A1 or SLC15A2 [LOC516421]

3150. Transport of TrpHisMet, Extracellular (MAR10938)
   H+ [extracellular] + Tryptophanyl-Histidyl-Methionine [extracellular] ⇌ H+ [cytosol] + Tryptophanyl-Histidyl-Methionine [cytosol]
   Genes: SLC15A1 or SLC15A2 [LOC516421]

3151. Transport of TrpIleLys, Extracellular (MAR10939)
   H+ [extracellular] + Tryptophanyl-Isoleucyl-Lysine [extracellular] ⇌ H+ [cytosol] + Tryptophanyl-Isoleucyl-Lysine [cytosol]
   Genes: SLC15A1 or SLC15A2 [LOC516421]

3152. Transport of TrpIleTrp, Extracellular (MAR10940)
   H+ [extracellular] + Tryptophanyl-Isoleucyl-Tryptophan [extracellular] ⇌ H+ [cytosol] + Tryptophanyl-Isoleucyl-Tryptophan [cytosol]
   Genes: SLC15A1 or SLC15A2 [LOC516421]

3153. Transport of TrpLeuVal, Extracellular (MAR10941)
   H+ [extracellular] + Tryptophanyl-Leucyl-Valine [extracellular] ⇌ H+ [cytosol] + Tryptophanyl-Leucyl-Valine [cytosol]
   Genes: SLC15A1 or SLC15A2 [LOC516421]

3154. Transport of TrpLys, Extracellular (MAR10942)
   H+ [extracellular] + Tryptophanyl-Lysine [extracellular] ⇌ H+ [cytosol] + Tryptophanyl-Lysine [cytosol]
   Genes: SLC15A1 or SLC15A2 [LOC516421]

3155. Transport of TrpMetArg, Extracellular (MAR10943)
   H+ [extracellular] + Tryptophanyl-Methionyl-Arginine [extracellular] ⇌ H+ [cytosol] + Tryptophanyl-Methionyl-Arginine [cytosol]
   Genes: SLC15A1 or SLC15A2 [LOC516421]

3156. Transport of TrpMetVal, Extracellular (MAR10944)
   H+ [extracellular] + Tryptophanyl-Methionyl-Valine [extracellular] ⇌ H+ [cytosol] + Tryptophanyl-Methionyl-Valine [cytosol]
   Genes: SLC15A1 or SLC15A2 [LOC516421]

3157. Transport of TrpPhe, Extracellular (MAR10945)
   H+ [extracellular] + Tryptophanyl-Phenylalanine [extracellular] ⇌ H+ [cytosol] + Tryptophanyl-Phenylalanine [cytosol]
   Genes: SLC15A1 or SLC15A2 [LOC516421]

3158. Transport of TrpProGly, Extracellular (MAR10946)
   H+ [extracellular] + Tryptophanyl-Prolyl-Glycine [extracellular] ⇌ H+ [cytosol] + Tryptophanyl-Prolyl-Glycine [cytosol]
   Genes: SLC15A1 or SLC15A2 [LOC516421]

3159. Transport of TrpProLeu, Extracellular (MAR10947)
   H+ [extracellular] + Tryptophanyl-Prolyl-Leucine [extracellular] ⇌ H+ [cytosol] + Tryptophanyl-Prolyl-Leucine [cytosol]
   Genes: SLC15A1 or SLC15A2 [LOC516421]

3160. Transport of TrpProVal, Extracellular (MAR10948)
   H+ [extracellular] + Tryptophanyl-Prolyl-Valine [extracellular] ⇌ H+ [cytosol] + Tryptophanyl-Prolyl-Valine [cytosol]
   Genes: SLC15A1 or SLC15A2 [LOC516421]

3161. Transport of TrpSertyr, Extracellular (MAR10949)
   H+ [extracellular] + Tryptophanyl-Seryl-Tyrosine [extracellular] ⇌ H+ [cytosol] + Tryptophanyl-Seryl-Tyrosine [cytosol]
   Genes: SLC15A1 or SLC15A2 [LOC516421]

3162. Transport of TrpThrGlu, Extracellular (MAR10950)
   H+ [extracellular] + Tryptophanyl-Threonyl-Glutamate [extracellular] ⇌ H+ [cytosol] + Tryptophanyl-Threonyl-Glutamate [cytosol]
   Genes: SLC15A1 or SLC15A2 [LOC516421]

3163. Transport of TrpThrIle, Extracellular (MAR10951)
   H+ [extracellular] + Tryptophanyl-Threonyl-Isoleucine [extracellular] ⇌ H+ [cytosol] + Tryptophanyl-Threonyl-Isoleucine [cytosol]
   Genes: SLC15A1 or SLC15A2 [LOC516421]

3164. Transport of TrpThrtyr, Extracellular (MAR10952)
   H+ [extracellular] + Tryptophanyl-Threonyl-Tyrosine [extracellular] ⇌ H+ [cytosol] + Tryptophanyl-Threonyl-Tyrosine [cytosol]
   Genes: SLC15A1 or SLC15A2 [LOC516421]

3165. Transport of TrptyrGln, Extracellular (MAR10953)
   H+ [extracellular] + Tryptophanyl-Tyrosyl-Glutamine [extracellular] ⇌ H+ [cytosol] + Tryptophanyl-Tyrosyl-Glutamine [cytosol]
   Genes: SLC15A1 or SLC15A2 [LOC516421]

3166. Transport of Trptyrtyr, Extracellular (MAR10954)
   H+ [extracellular] + Tryptophanyl-Tyrosyl-Tyrosine [extracellular] ⇌ H+ [cytosol] + Tryptophanyl-Tyrosyl-Tyrosine [cytosol]
   Genes: SLC15A1 or SLC15A2 [LOC516421]

3167. Transport of TrpValAsp, Extracellular (MAR10955)
   H+ [extracellular] + Tryptophanyl-Valyl-Aspartate [extracellular] ⇌ H+ [cytosol] + Tryptophanyl-Valyl-Aspartate [cytosol]
   Genes: SLC15A1 or SLC15A2 [LOC516421]

3168. Transport of TyrAla, Extracellular (MAR10956)
   H+ [extracellular] + Tyrosyl-Alanine [extracellular] ⇌ H+ [cytosol] + Tyrosyl-Alanine [cytosol]
   Genes: SLC15A1 or SLC15A2 [LOC516421]

3169. Transport of TyrAlaPhe, Extracellular (MAR10957)
   H+ [extracellular] + Tyrosyl-Alaninyl-Phenylalanine [extracellular] ⇌ H+ [cytosol] + Tyrosyl-Alaninyl-Phenylalanine [cytosol]
   Genes: SLC15A1 or SLC15A2 [LOC516421]

3170. Transport of TyrArgGlu, Extracellular (MAR10958)
   H+ [extracellular] + Tyrosyl-Arginyl-Glutamate [extracellular] ⇌ H+ [cytosol] + Tyrosyl-Arginyl-Glutamate [cytosol]
   Genes: SLC15A1 or SLC15A2 [LOC516421]

3171. Transport of TyrArgSer, Extracellular (MAR10959)
   H+ [extracellular] + Tyrosyl-Arginyl-Serine [extracellular] ⇌ H+ [cytosol] + Tyrosyl-Arginyl-Serine [cytosol]
   Genes: SLC15A1 or SLC15A2 [LOC516421]

3172. Transport of TyrAspArg, Extracellular (MAR10960)
   H+ [extracellular] + Tyrosyl-Aspartyl-Arginine [extracellular] ⇌ H+ [cytosol] + Tyrosyl-Aspartyl-Arginine [cytosol]
   Genes: SLC15A1 or SLC15A2 [LOC516421]

3173. Transport of TyrCysGly, Extracellular (MAR10961)
   H+ [extracellular] + Tyrosyl-Cysteinyl-Glycine [extracellular] ⇌ H+ [cytosol] + Tyrosyl-Cysteinyl-Glycine [cytosol]
   Genes: SLC15A1 or SLC15A2 [LOC516421]

3174. Transport of TyrCysThr, Extracellular (MAR10962)
   H+ [extracellular] + Tyrosyl-Cysteinyl-Threonine [extracellular] ⇌ H+ [cytosol] + Tyrosyl-Cysteinyl-Threonine [cytosol]
   Genes: SLC15A1 or SLC15A2 [LOC516421]

3175. Transport of TyrGlu, Extracellular (MAR10963)
   H+ [extracellular] + Tyrosyl-Glutamate [extracellular] ⇌ H+ [cytosol] + Tyrosyl-Glutamate [cytosol]
   Genes: SLC15A1 or SLC15A2 [LOC516421]

3176. Transport of TyrLeuArg, Extracellular (MAR10964)
   H+ [extracellular] + Tyrosyl-Leucyl-Arginine [extracellular] ⇌ H+ [cytosol] + Tyrosyl-Leucyl-Arginine [cytosol]
   Genes: SLC15A1 or SLC15A2 [LOC516421]

3177. Transport of TyrPhetyr, Extracellular (MAR10965)
   H+ [extracellular] + Tyrosyl-Phenylalanyl-Tyrosine [extracellular] ⇌ H+ [cytosol] + Tyrosyl-Phenylalanyl-Tyrosine [cytosol]
   Genes: SLC15A1 or SLC15A2 [LOC516421]

3178. Transport of TyrThr, Extracellular (MAR10966)
   H+ [extracellular] + Tyrosyl-Threonine [extracellular] ⇌ H+ [cytosol] + Tyrosyl-Threonine [cytosol]
   Genes: SLC15A1 or SLC15A2 [LOC516421]

3179. Transport of TyrTrpPhe, Extracellular (MAR10967)
   H+ [extracellular] + Tyrosyl-Tryptophanyl-Phenylalanine [extracellular] ⇌ H+ [cytosol] + Tyrosyl-Tryptophanyl-Phenylalanine [cytosol]
   Genes: SLC15A1 or SLC15A2 [LOC516421]

3180. Transport of Tyrtyr, Extracellular (MAR10968)
   H+ [extracellular] + Tyrosyl-Tyrosine [extracellular] ⇌ H+ [cytosol] + Tyrosyl-Tyrosine [cytosol]
   Genes: SLC15A1 or SLC15A2 [LOC516421]

3181. Transport of TyrValMet, Extracellular (MAR10969)
   H+ [extracellular] + Tyrosyl-Valyl-Methionine [extracellular] ⇌ H+ [cytosol] + Tyrosyl-Valyl-Methionine [cytosol]
   Genes: SLC15A1 or SLC15A2 [LOC516421]

3182. Transport of ValArgGly, Extracellular (MAR10970)
   H+ [extracellular] + Valyl-Arginyl-Glycine [extracellular] ⇌ H+ [cytosol] + Valyl-Arginyl-Glycine [cytosol]
   Genes: SLC15A1 or SLC15A2 [LOC516421]

3183. Transport of ValHisAsn, Extracellular (MAR10971)
   H+ [extracellular] + Valyl-Histidyl-Asparagine [extracellular] ⇌ H+ [cytosol] + Valyl-Histidyl-Asparagine [cytosol]
   Genes: SLC15A1 or SLC15A2 [LOC516421]

3184. Transport of ValLeuPhe, Extracellular (MAR10972)
   H+ [extracellular] + Valyl-Leucyl-Phenylalanine [extracellular] ⇌ H+ [cytosol] + Valyl-Leucyl-Phenylalanine [cytosol]
   Genes: SLC15A1 or SLC15A2 [LOC516421]

3185. Transport of ValLystyr, Extracellular (MAR10973)
   H+ [extracellular] + Valyl-Lysyl-Tyrosine [extracellular] ⇌ H+ [cytosol] + Valyl-Lysyl-Tyrosine [cytosol]
   Genes: SLC15A1 or SLC15A2 [LOC516421]

3186. Transport of ValPheArg, Extracellular (MAR10974)
   H+ [extracellular] + Valyl-Phenylalanyl-Arginine [extracellular] ⇌ H+ [cytosol] + Valyl-Phenylalanyl-Arginine [cytosol]
   Genes: SLC15A1 or SLC15A2 [LOC516421]

3187. Transport of ValProTrp, Extracellular (MAR10975)
   H+ [extracellular] + Valyl-Prolyl-Tryptophan [extracellular] ⇌ H+ [cytosol] + Valyl-Prolyl-Tryptophan [cytosol]
   Genes: SLC15A1 or SLC15A2 [LOC516421]

3188. Transport of ValSerArg, Extracellular (MAR10976)
   H+ [extracellular] + Valyl-Seryl-Arginine [extracellular] ⇌ H+ [cytosol] + Valyl-Seryl-Arginine [cytosol]
   Genes: SLC15A1 or SLC15A2 [LOC516421]

3189. Transport of ValTrpPhe, Extracellular (MAR10977)
   H+ [extracellular] + Valyl-Tryptophanyl-Phenylalanine [extracellular] ⇌ H+ [cytosol] + Valyl-Tryptophanyl-Phenylalanine [cytosol]
   Genes: SLC15A1 or SLC15A2 [LOC516421]

3190. Transport of ValTrpVal, Extracellular (MAR10978)
   H+ [extracellular] + Valyl-Tryptophanyl-Valine [extracellular] ⇌ H+ [cytosol] + Valyl-Tryptophanyl-Valine [cytosol]
   Genes: SLC15A1 or SLC15A2 [LOC516421]

3191. Transport of ValVal, Extracellular (MAR10979)
   H+ [extracellular] + Valyl-Valine [extracellular] ⇌ H+ [cytosol] + Valyl-Valine [cytosol]
   Genes: SLC15A1 or SLC15A2 [LOC516421]

3192. Transport of TrpGlyAsp, Extracellular (MAR10980)
   H+ [extracellular] + Tryptophanyl-Glycyl-Aspartate [extracellular] ⇌ H+ [cytosol] + Tryptophanyl-Glycyl-Aspartate [cytosol]
   Genes: SLC15A1 or SLC15A2 [LOC516421]

3193. Transport of 2-Palmitoylglycerophosphocholine (MAR11226)
   2-Palmitoylglycerophosphocholine [extracellular] ⇌ 2-Palmitoylglycerophosphocholine [cytosol]

3194. Transport of 1-Gamma-Linolenoyl-Cholesterol, Cholesterol-Ester (18:3, Delta 6, 9, 12) (MAR11227)
   1-Gamma-Linolenoyl-Cholesterol, Cholesterol-Ester (18:3, Delta 6, 9, 12) [extracellular] ⇌ 1-Gamma-Linolenoyl-Cholesterol, Cholesterol-Ester (18:3, Delta 6, 9, 12) [cytosol]

3195. Intracellular Transport of 1-Gamma-Linolenoyl-Cholesterol, Cholesterol-Ester (18:3, Delta 6, 9, 12) (MAR11282)
   1-Gamma-Linolenoyl-Cholesterol, Cholesterol-Ester (18:3, Delta 6, 9, 12) [cytosol] ⇌ 1-Gamma-Linolenoyl-Cholesterol, Cholesterol-Ester (18:3, Delta 6, 9, 12) [lysosome]

3196. Transport of 1-Gamma-Linolenoyl-Cholesterol, Cholesterol-Ester (18:2, Delta 9, 12) (MAR11228)
   1-Linoleoyl-Cholesterol, Cholesterol-Ester (18:2, Delta 9, 12) [extracellular] ⇌ 1-Linoleoyl-Cholesterol, Cholesterol-Ester (18:2, Delta 9, 12) [cytosol]

3197. Intracellular Transport of 1-Linoleoyl-Cholesterol, Cholesterol-Ester (18:2, Delta 9, 12) (MAR11283)
   1-Linoleoyl-Cholesterol, Cholesterol-Ester (18:2, Delta 9, 12) [cytosol] ⇌ 1-Linoleoyl-Cholesterol, Cholesterol-Ester (18:2, Delta 9, 12) [lysosome]

3198. Transport of 1-Vaccenoyl-Cholesterol, Cholesterol-Ester (18:1, Delta 11) (MAR11229)
   1-Vaccenoyl-Cholesterol, Cholesterol-Ester (18:1, Delta 11) [extracellular] ⇌ 1-Vaccenoyl-Cholesterol, Cholesterol-Ester (18:1, Delta 11) [cytosol]

3199. Intracellular Transport of 1-Vaccenoyl-Cholesterol, Cholesterol-Ester (18:1, Delta 11) (MAR11284)
   1-Vaccenoyl-Cholesterol, Cholesterol-Ester (18:1, Delta 11) [cytosol] ⇌ 1-Vaccenoyl-Cholesterol, Cholesterol-Ester (18:1, Delta 11) [lysosome]

3200. Transport of 1-Timnodnoyl-Cholesterol, Cholesterol-Ester (20:5, Delta 5, 8, 11, 14, 17) (MAR11230)
   1-Timnodnoyl-Cholesterol, Cholesterol-Ester (20:5, Delta 5,8,11,14,17) [extracellular] ⇌ 1-Timnodnoyl-Cholesterol, Cholesterol-Ester (20:5, Delta 5,8,11,14,17) [cytosol]

3201. Intracellular Transport of 1-Timnodnoyl-Cholesterol, Cholesterol-Ester (20:5, Delta 5, 8, 11, 14, 17) (MAR11285)
   1-Timnodnoyl-Cholesterol, Cholesterol-Ester (20:5, Delta 5,8,11,14,17) [cytosol] ⇌ 1-Timnodnoyl-Cholesterol, Cholesterol-Ester (20:5, Delta 5,8,11,14,17) [lysosome]

3202. Transport of Cholesteryl Arachidonate, Cholesterol-Ester (20:4, Delta 5, 8, 11, 14) (MAR11231)
   Cholesteryl Arachidonate, Cholesterol-Ester (20:4, Delta 5,8,11,14) [extracellular] ⇌ Cholesteryl Arachidonate, Cholesterol-Ester (20:4, Delta 5,8,11,14) [cytosol]

3203. Intracellular Transport of Cholesteryl Arachidonate, Cholesterol-Ester (20:4, Delta 5, 8, 11, 14) (MAR11286)
   Cholesteryl Arachidonate, Cholesterol-Ester (20:4, Delta 5,8,11,14) [cytosol] ⇌ Cholesteryl Arachidonate, Cholesterol-Ester (20:4, Delta 5,8,11,14) [lysosome]

3204. Transport of Cholesteryl Docosahexanoate, Cholesterol-Ester (22:6, Delta 4, 7, 10, 13, 16, 19) (MAR11232)
   Cholesteryl Docosahexanoate, Cholesterol-Ester (22:6, Delta 4,7,10,13,16,19) [extracellular] ⇌ Cholesteryl Docosahexanoate, Cholesterol-Ester (22:6, Delta 4,7,10,13,16,19) [cytosol]

3205. Intracellular Transport of Cholesteryl Docosahexanoate, Cholesterol-Ester (22:6, Delta 4, 7, 10, 13, 16, 19) (MAR11287)
   Cholesteryl Docosahexanoate, Cholesterol-Ester (22:6, Delta 4,7,10,13,16,19) [cytosol] ⇌ Cholesteryl Docosahexanoate, Cholesterol-Ester (22:6, Delta 4,7,10,13,16,19) [lysosome]

3206. Transport of 1-Docosatetraenoyglycerophosphoethanolamine (22:4, Delta 7, 10, 13, 16) (MAR11233)
   1-Docosatetraenoyglycerophosphoethanolamine (22:4, Delta 7, 10, 13, 16) [extracellular] ⇌ 1-Docosatetraenoyglycerophosphoethanolamine (22:4, Delta 7, 10, 13, 16) [cytosol]

3207. Transport of Lysopc A C26:1 (Delta 5) (MAR11234)
   Lysopc A C26:1 (Delta 5) [extracellular] ⇌ Lysopc A C26:1 (Delta 5) [cytosol]

3208. Transport of Lysopc A C28:1 (Delta 5) (MAR11235)
   Lysopc A C28:1 (Delta 5) [extracellular] ⇌ Lysopc A C28:1 (Delta 5) [cytosol]

3209. Transport of Lysopc A C28:0 (MAR11236)
   Lysopc A C28:0 [extracellular] ⇌ Lysopc A C28:0 [cytosol]

3210. Transport of 3-Hydroxy Butyryl Carnitine (MAR11237)
   3-Hydroxy Butyryl Carnitine [extracellular] ⇌ 3-Hydroxy Butyryl Carnitine [cytosol]

3211. Transport of 3-Hydroxydodecanoylcarnitine (MAR11238)
   3-Hydroxydodecanoylcarnitine [extracellular] ⇌ 3-Hydroxydodecanoylcarnitine [cytosol]

3212. Transport of 3-Hydroxydecanoylcarnitine (MAR11239)
   3-Hydroxydecanoylcarnitine [extracellular] ⇌ 3-Hydroxydecanoylcarnitine [cytosol]

3213. Transport of 3-Hydroxyhexadecenoylcarnitine (MAR11240)
   3-Hydroxyhexadecenoylcarnitine [extracellular] ⇌ 3-Hydroxyhexadecenoylcarnitine [cytosol]

3214. Transport of 3-Hydroxyhexadecanoylcarnitine (MAR11241)
   3-Hydroxyhexadecanoylcarnitine [extracellular] ⇌ 3-Hydroxyhexadecanoylcarnitine [cytosol]

3215. Transport of 3-Hydroxy-Isovaleryl Carnitine (MAR11242)
   3-Hydroxy-Isovaleryl Carnitine [extracellular] ⇌ 3-Hydroxy-Isovaleryl Carnitine [cytosol]

3216. Transport of 3-Hydroxyoctadecadienoylcarnitine (MAR11243)
   3-Hydroxyoctadecadienoylcarnitine [extracellular] ⇌ 3-Hydroxyoctadecadienoylcarnitine [cytosol]

3217. Transport of 3-Hydroxyoctadecanoyl Carnitine (MAR11244)
   3-Hydroxyoctadecanoyl Carnitine [extracellular] ⇌ 3-Hydroxyoctadecanoyl Carnitine [cytosol]

3218. Transport of 3-Hydroxy-Octadecenoyl Carnitine (MAR11245)
   3-Hydroxy-Octadecenoyl Carnitine [extracellular] ⇌ 3-Hydroxy-Octadecenoyl Carnitine [cytosol]

3219. Transport of 3-Hydroxy-Tetradecanoyl Carnitine (MAR11246)
   3-Hydroxy-Tetradecanoyl Carnitine [extracellular] ⇌ 3-Hydroxy-Tetradecanoyl Carnitine [cytosol]

3220. Transport of 3-Hydroxy Tetradecenoyl-7-Carnitine (MAR11247)
   3-Hydroxy Tetradecenoyl-7-Carnitine [extracellular] ⇌ 3-Hydroxy Tetradecenoyl-7-Carnitine [cytosol]

3221. Transport of 3-Hydroxy Trans7, 10-Hexadecadienoyl Carnitine (MAR11248)
   3-Hydroxy Trans7,10-Hexadecadienoyl Carnitine [extracellular] ⇌ 3-Hydroxy Trans7,10-Hexadecadienoyl Carnitine [cytosol]

3222. Transport of 3-Hydroxy Trans5, 8Tetradecadienoyl Carnitine (MAR11249)
   3-Hydroxy Trans5,8Tetradecadienoyl Carnitine [extracellular] ⇌ 3-Hydroxy Trans5,8Tetradecadienoyl Carnitine [cytosol]

3223. Transport of Decenoyl Carnitine (MAR11251)
   Decenoyl Carnitine [extracellular] ⇌ Decenoyl Carnitine [cytosol]

3224. Transport of Decanoyl Carnitine (MAR11252)
   Decanoyl Carnitine [extracellular] ⇌ Decanoyl Carnitine [cytosol]

3225. Transport of Sebacoyl Carnitine (MAR11253)
   Sebacoyl Carnitine [extracellular] ⇌ Sebacoyl Carnitine [cytosol]

3226. Transport of Dodecanedioyl Carnitine (MAR11254)
   Dodecanedioyl Carnitine [extracellular] ⇌ Dodecanedioyl Carnitine [cytosol]

3227. Transport of Hexadecanedioic Acid Mono-L-Carnitine Ester (MAR11255)
   Hexadecanedioic Acid Mono-L-Carnitine Ester [extracellular] ⇌ Hexadecanedioic Acid Mono-L-Carnitine Ester [cytosol]

3228. Transport of Malonyl Carnitine (MAR11256)
   Malonyl Carnitine [extracellular] ⇌ Malonyl Carnitine [cytosol]

3229. Transport of Succinyl Carnitine (MAR11258)
   Succinyl Carnitine [extracellular] ⇌ Succinyl Carnitine [cytosol]

3230. Transport of Tiglyl Carnitine (MAR11259)
   Tiglyl Carnitine [extracellular] ⇌ Tiglyl Carnitine [cytosol]

3231. Transport of Glutaryl Carnitine (MAR11260)
   Glutaryl Carnitine [extracellular] ⇌ Glutaryl Carnitine [cytosol]

3232. Transport of Adipoyl Carnitine (MAR11262)
   Adipoyl Carnitine [extracellular] ⇌ Adipoyl Carnitine [cytosol]

3233. Transport of Octenoyl Carnitine (MAR11263)
   Octenoyl Carnitine [extracellular] ⇌ Octenoyl Carnitine [cytosol]

3234. Transport of Octanoyl Carnitine (MAR11264)
   L-octanoylcarnitine [extracellular] ⇌ L-octanoylcarnitine [cytosol]

3235. Transport of Suberyl Carnitine (MAR11265)
   Suberyl Carnitine [extracellular] ⇌ Suberyl Carnitine [cytosol]

3236. Transport of Lauroyl Carnitine (MAR11266)
   Lauroyl Carnitine [extracellular] ⇌ Lauroyl Carnitine [cytosol]

3237. Transport of Dodecenoyl Carnitine (MAR11267)
   Dodecenoyl Carnitine [extracellular] ⇌ Dodecenoyl Carnitine [cytosol]

3238. Transport of Decadienoyl Carnitine (MAR11268)
   Decadienoyl Carnitine [extracellular] ⇌ Decadienoyl Carnitine [cytosol]

3239. Transport of Isovaleryl Carnitine (MAR11271)
   Isovaleryl Carnitine [extracellular] ⇌ Isovaleryl Carnitine [cytosol]

3240. Transport of Tetradecadienoyl Carnitine (MAR11278)
   Tetradecadienoyl Carnitine [extracellular] ⇌ Tetradecadienoyl Carnitine [cytosol]

3241. Transport of Tetradecenoyl Carnitine (MAR11279)
   Tetradecenoyl Carnitine [extracellular] ⇌ Tetradecenoyl Carnitine [cytosol]

3242. Intracellular Transport for Benzoyl-Glycine (MAR11288)
   hippurate [mitochondria] ⇌ hippurate [cytosol]

3243. Transport of Hippurate (Benzoylglycine), Extracellular (MAR09930)
   hippurate [cytosol] ⇌ hippurate [extracellular]

3244. Transport of Phenylacetylglycine, Mitochondrial (MAR11289)
   phenylacetylglycine [mitochondria] ⇌ phenylacetylglycine [cytosol]

3245. Transport of phenylacetylglycine (MAR08798)
   phenylacetylglycine [cytosol] ⇌ phenylacetylglycine [extracellular]
   Evidence: PMID 19072164

3246. Transport of Hexanoate (N-C6:0), Mitochondrial (MAR11290)
   Hexanoate (N-C6:0) [mitochondria] ⇌ Hexanoate (N-C6:0) [cytosol]

3247. Transport of Hexanoate (N-C6:0), Peroxisome (MAR11291)
   Hexanoate (N-C6:0) [peroxisome] ⇌ Hexanoate (N-C6:0) [cytosol]

3248. Transport of Hexanoate (N-C6:0), Extracellular (MAR11292)
   Hexanoate (N-C6:0) [cytosol] ⇌ Hexanoate (N-C6:0) [extracellular]

3249. Transport of Homocystine (MAR11300)
   L-Homocystine [cytosol] ⇌ L-Homocystine [extracellular]

3250. Transport of Phosphatidate, Mitochondrial (MAR11302), EC 3.2.1.18
   phosphatidate-LD-TAG pool [cytosol] ⇌ phosphatidate-LD-TAG pool [mitochondria]
   Evidence: PMID 22041191

3251. 3-Methoxytyramine Secretion via Secretory Vesicle (ATP Driven) (MAR11306)
   3 3-methoxytyramine [cytosol] + 2 ATP [cytosol] + 2 H2O [cytosol] → 2 ADP [cytosol] + 2 H+ [cytosol] + 2 Pi [cytosol] + 3 3-methoxytyramine [extracellular]
   Evidence: PMID 21749716

3252. Homocysteine Transport, Extracellular (MAR11313)
   homocysteine [extracellular] ⇌ homocysteine [cytosol]
   Evidence: PMID 21749716

3253. Proton Diffusion (MAR11318)
   H+ [extracellular] ⇌ H+ [cytosol]
   Evidence: PMID 21749716

3254. Core4 (Mucin O-Glycan) Export (MAR11324)
   core 4 [Golgi apparatus] → core 4 [extracellular]
   Evidence: PMID 25901891

3255. Core5 (Mucin O-Glycan) Export (MAR11325)
   core 5 [Golgi apparatus] → core 5 [extracellular]
   Evidence: PMID 25901891

3256. Core7 (Mucin O-Glycan) Export (MAR11326)
   core 7 [Golgi apparatus] → core 7 [extracellular]
   Evidence: PMID 25901891

3257. Core8 (Mucin O-Glycan) Export (MAR11327)
   core 8 [Golgi apparatus] → core 8 [extracellular]
   Evidence: PMID 25901891

3258. Dst_Antigen (Mucin O-Glycan) Export (MAR11328)
   disialyl-T antigen [Golgi apparatus] → disialyl-T antigen [extracellular]
   Evidence: PMID 25901891

3259. Galactosamine Import (MAR11329)
   D-Galactosamine [extracellular] ⇌ D-Galactosamine [cytosol]
   Evidence: PMID 25901891

3260. Menaquinone Secretion/ Uptake (Menaquinone 10) (MAR11330)
   Menaquinone-10 [cytosol] ⇌ Menaquinone-10 [extracellular]
   Evidence: PMID 25901891

3261. Menaquinone Secretion/ Uptake (Menaquinone 11) (MAR11331)
   Menaquinone-11 [cytosol] ⇌ Menaquinone-11 [extracellular]
   Evidence: PMID 25901891

3262. Menaquinone Secretion/ Uptake (Menaquinone 7) (MAR11332)
   Menaquinone-7 [cytosol] ⇌ Menaquinone-7 [extracellular]
   Evidence: PMID 25901891

3263. Menaquinone Secretion/ Uptake (Menaquinone 9) (MAR11333)
   Menaquinone-9 [cytosol] ⇌ Menaquinone-9 [extracellular]
   Evidence: PMID 25901891

3264. De-Fuc Form of Pa6 (W/O Peptide Linkage) Transport, Lysosome to Extracellular (MAR11334)
   de-Fuc form of PA6 (wo peptide linkage) [extracellular] ⇌ de-Fuc form of PA6 (wo peptide linkage) [cytosol]
   Evidence: PMID 25901891

3265. Stn_Antigen (Mucin O-Glycan) Export (MAR11335)
   sialyl-Tn antigen [Golgi apparatus] → sialyl-Tn antigen [extracellular]
   Evidence: PMID 25901891

3266. Lipoamide Transport (MAR11346), EC 3.1.1.23
   H+ [extracellular] + lipoamide [extracellular] ⇌ H+ [cytosol] + lipoamide [cytosol]
   Evidence: PMID 17536819

3267. Transport of Lipoamide, Mitochondrial (MAR11361)
   lipoamide [cytosol] + H+ [inner mitochondria] → H+ [mitochondria] + lipoamide [mitochondria]

3268. Transport of F1Alpha, Lysosomal (MAR11354), EC 6.2.1.2
   F1alpha [extracellular] ⇌ F1alpha [lysosome]

3269. MAR08259
   F1alpha [Golgi apparatus] ⇌ F1alpha [lysosome]

3270. Transport of F1Alpha, Golgi Apparatus (MAR11355)
   F1alpha [extracellular] ⇌ F1alpha [Golgi apparatus]

3271. Transport of gncore  1, Golgi Apparatus (MAR11356)
   glcnac-alpha-1,4-core 1 [Golgi apparatus] ⇌ glcnac-alpha-1,4-core 1 [cytosol]

3272. Extracellular Transport of gncore  1 (MAR11298)
   glcnac-alpha-1,4-core 1 [cytosol] ⇌ glcnac-alpha-1,4-core 1 [extracellular]

3273. Transport of 3-(4-Hydroxyphenyl)Lactate, Mitochondrial (MAR11357)
   4-hydroxyphenyllactate [cytosol] + H+ [cytosol] ⇌ H+ [mitochondria] + 4-hydroxyphenyllactate [mitochondria]

3274. Transport of 3-Hydroxy-Isobutyrate, Mitochondrial (MAR11358)
   3-hydroxyisobutyrate [mitochondria] → 3-hydroxyisobutyrate [cytosol]

3275. Transport of 3-Hydroxy-2-Methylpropanoate, Diffusion (MAR09969), EC 3.1.1.4
   3-hydroxyisobutyrate [cytosol] ⇌ 3-hydroxyisobutyrate [extracellular]

3276. Transport of 3-Hydroxypropionate, Mitochondrial (MAR11359)
   hydracrylate [cytosol] ⇌ hydracrylate [mitochondria]

3277. Transport of N-Acetyl-L-Glutamate, Mitochondrial (MAR11360), EC 6.2.1.2
   N-acetyl-L-glutamate [cytosol] ⇌ N-acetyl-L-glutamate [mitochondria]

3278. Transport of Phosphatidyl Glycerol Phosphate, Mitochondrial (MAR11363), EC 6.2.1.2
   PGP-CL pool [mitochondria] ⇌ PGP-CL pool [cytosol]

3279. Transport of O-Methylhippurate, Extracellular (MAR11364)
   O-methylhippurate [cytosol] ⇌ O-methylhippurate [extracellular]
   Evidence: PMID 4436409

3280. Transport of 5Alpha-Cholest-7-En-3Beta-Ol, Endoplasmatic Reticulum (MAR11370)
   lathosterol [cytosol] ⇌ lathosterol [endoplasmic reticulum]

3281. Transport of Phosphatidylglycerol, Endoplasmatic Reticulum (MAR11371)
   PG-CL pool [mitochondria] ⇌ PG-CL pool [cytosol]

3282. Phosphatidylglycerol Transport (MAR01607), EC 3.1.3.18
   PG-CL pool [extracellular] ⇌ PG-CL pool [cytosol]
   Evidence: PMID 2164460, 6290284

3283. Phosphatidylglycerol Transport by ABCa3 (MAR09897)
   ATP [cytosol] + H2O [cytosol] + PG-CL pool [cytosol] → ADP [cytosol] + H+ [cytosol] + Pi [cytosol] + PG-CL pool [extracellular]
   Genes: ABCA3

3284. Transport of Phosphorylase-Limit Dextrin (MAR11372)
   glycogenin G4G4 [cytosol] ⇌ glycogenin G4G4 [extracellular]

3285. Transport of 3Alpha, 7Alpha-Dihydroxy-5Beta-Cholestanate, Active Transport (MAR11374)
   3alpha,7alpha-dihydroxy-5beta-cholestanate [cytosol] + ATP [cytosol] + H2O [cytosol] → ADP [cytosol] + H+ [cytosol] + Pi [cytosol] + 3alpha,7alpha-dihydroxy-5beta-cholestanate [extracellular]
   Genes: ABCB11 or ABCC3 or ABCC11
   Evidence: PMID 19498215

3286. Transport of 3Alpha, 7Alpha-Dihydroxy-5Beta-Cholestanate, Sodium Symport (MAR11375)
   3alpha,7alpha-dihydroxy-5beta-cholestanate [cytosol] + Na+ [cytosol] ⇌ Na+ [extracellular] + 3alpha,7alpha-dihydroxy-5beta-cholestanate [extracellular]
   Genes: SLC10A1
   Evidence: PMID 19498215

3287. Transport of 3Alpha, 7Alpha, 12Alpha-Trihydroxy-5Beta-Cholestanoate, Active Transport (MAR11377)
   3alpha,7alpha,12alpha-trihydroxy-5beta-cholestanate [cytosol] + ATP [cytosol] + H2O [cytosol] → ADP [cytosol] + H+ [cytosol] + Pi [cytosol] + 3alpha,7alpha,12alpha-trihydroxy-5beta-cholestanate [extracellular]
   Genes: ABCB11 or ABCC3 or ABCC11
   Evidence: PMID 19498215

3288. Transport of 3Alpha, 7Alpha, 12Alpha-Trihydroxy-5Beta-Cholestanoate, Sodium Symport (MAR11378)
   3alpha,7alpha,12alpha-trihydroxy-5beta-cholestanate [cytosol] + Na+ [cytosol] ⇌ Na+ [extracellular] + 3alpha,7alpha,12alpha-trihydroxy-5beta-cholestanate [extracellular]
   Genes: SLC10A1
   Evidence: PMID 19498215

3289. Transport of 5Beta-Cholestane-3Alpha, 7Alpha, 26-Triol, Active Transport (MAR11380)
   5beta-cholestane-3alpha,7alpha,26-triol [cytosol] + ATP [cytosol] + H2O [cytosol] → ADP [cytosol] + H+ [cytosol] + Pi [cytosol] + 5beta-cholestane-3alpha,7alpha,26-triol [extracellular]
   Genes: ABCB11 or ABCC3 or ABCC11
   Evidence: PMID 19498215

3290. Transport of 5Beta-Cholestane-3Alpha, 7Alpha, 26-Triol, Sodium Symport (MAR11381)
   5beta-cholestane-3alpha,7alpha,26-triol [cytosol] + Na+ [cytosol] ⇌ Na+ [extracellular] + 5beta-cholestane-3alpha,7alpha,26-triol [extracellular]
   Genes: SLC10A1
   Evidence: PMID 19498215

3291. Transport of 7-Ketolithocholate, Active Transport (MAR11388)
   ATP [cytosol] + H2O [cytosol] + 7-Ketolithocholate [cytosol] → ADP [cytosol] + H+ [cytosol] + Pi [cytosol] + 7-Ketolithocholate [extracellular]
   Genes: ABCB11 or ABCC3 or ABCC11
   Evidence: PMID 19498215

3292. Transport of 7-Ketolithocholate, Sodium Symport (MAR11389)
   Na+ [cytosol] + 7-Ketolithocholate [cytosol] ⇌ Na+ [extracellular] + 7-Ketolithocholate [extracellular]
   Genes: SLC10A1
   Evidence: PMID 19498215

3293. Transport of Glycylleucine by the Apical Pept1 Amino Acid Transporters (MAR11412)
   H+ [extracellular] + Glycylleucine [extracellular] → H+ [cytosol] + Glycylleucine [cytosol]
   Genes: SLC15A1
   Evidence: PMID 7858848, 14965252, 14977407, 10330047

3294. Menaquinone Secretion/ Uptake (Menaquinone 8) (MAR11435)
   Menaquinone-8 [cytosol] ⇌ Menaquinone-8 [extracellular]
   Evidence: PMID 25901891